Pathway: Metabolic pathways - Mycolicibacterium neoaurum VKM Ac-1815D (part 1 of 8)
KEGG pathway mne01100
Organism: Mycolicibacterium neoaurum VKM Ac-1815D (Prokaryotes > Bacteria > Actinomycetota > Mycolicibacterium)
The steps and any description are KEGG's general ones. This genome's genes are matched to them by orthology.
Class: Pathway map

Fatty acid biosynthesis, elongation (module M00083, complete in this genome)
(1) Acetyl-[acyl-carrier protein] + Malonyl-[acyl-carrier protein] <=> Acetoacetyl-[acp]. Acetyl-[acyl-carrier protein] + Malonyl-[acyl-carrier protein] <=> Acetoacetyl-[acp] + CO2 + Acyl-carrier protein (R04355, EC 2.3.1.-). Catalysed by fatty acid synthase, bacteria type: D174_19850.
(2) Acetoacetyl-[acp] <=> (3R)-3-Hydroxybutanoyl-[acyl-carrier protein]. (3R)-3-Hydroxybutanoyl-[acyl-carrier protein] + NADP+ <=> Acetoacetyl-[acp] + NADPH + H+ (R04533, EC 1.1.1.100, 2.3.1.-). Catalysed by 3-oxoacyl-[acyl-carrier protein] reductase: fabG (D174_03020), D174_03370, D174_04740, D174_10110, D174_11845, D174_16530, D174_16835, D174_21435; fatty acid synthase, bacteria type: D174_19850.
(3) (3R)-3-Hydroxybutanoyl-[acyl-carrier protein] <=> But-2-enoyl-[acyl-carrier protein]. (3R)-3-Hydroxybutanoyl-[acyl-carrier protein] <=> But-2-enoyl-[acyl-carrier protein] + H2O (R04428, EC 2.3.1.-). Catalysed by fatty acid synthase, bacteria type: D174_19850.
(4) But-2-enoyl-[acyl-carrier protein] <=> Butyryl-[acp]. Butyryl-[acp] + NAD+ <=> But-2-enoyl-[acyl-carrier protein] + NADH + H+ (R04429, EC 2.3.1.-). Catalysed by fatty acid synthase, bacteria type: D174_19850.
(5) Butyryl-[acp] + Malonyl-[acyl-carrier protein] <=> 3-Oxohexanoyl-[acp]. Butyryl-[acp] + Malonyl-[acyl-carrier protein] <=> 3-Oxohexanoyl-[acp] + CO2 + Acyl-carrier protein (R04952, EC 2.3.1.-). Catalysed by fatty acid synthase, bacteria type: D174_19850.
(6) 3-Oxohexanoyl-[acp] <=> (3R)-3-Hydroxyhexanoyl-[acyl-carrier protein]. (3R)-3-Hydroxyhexanoyl-[acyl-carrier protein] + NADP+ <=> 3-Oxohexanoyl-[acp] + NADPH + H+ (R04953, EC 1.1.1.100, 2.3.1.-). Catalysed by 3-oxoacyl-[acyl-carrier protein] reductase: fabG, D174_03370, D174_04740, D174_10110, D174_11845, D174_16530, D174_16835, D174_21435; fatty acid synthase, bacteria type: D174_19850.
(7) (3R)-3-Hydroxyhexanoyl-[acyl-carrier protein] <=> trans-Hex-2-enoyl-[acp]. (3R)-3-Hydroxyhexanoyl-[acyl-carrier protein] <=> trans-Hex-2-enoyl-[acp] + H2O (R04954, EC 2.3.1.-). Catalysed by fatty acid synthase, bacteria type: D174_19850.
(8) trans-Hex-2-enoyl-[acp] <=> Hexanoyl-[acp]. Hexanoyl-[acp] + NAD+ <=> trans-Hex-2-enoyl-[acp] + NADH + H+ (R04955, EC 2.3.1.-). Catalysed by fatty acid synthase, bacteria type: D174_19850.
(9) Hexanoyl-[acp] + Malonyl-[acyl-carrier protein] <=> 3-Oxooctanoyl-[acp]. Hexanoyl-[acp] + Malonyl-[acyl-carrier protein] <=> 3-Oxooctanoyl-[acp] + CO2 + Acyl-carrier protein (R04957, EC 2.3.1.-). Catalysed by fatty acid synthase, bacteria type: D174_19850.
(10) 3-Oxooctanoyl-[acp] <=> (3R)-3-Hydroxyoctanoyl-[acyl-carrier protein]. (3R)-3-Hydroxyoctanoyl-[acyl-carrier protein] + NADP+ <=> 3-Oxooctanoyl-[acp] + NADPH + H+ (R04536, EC 1.1.1.100, 2.3.1.-). Catalysed by 3-oxoacyl-[acyl-carrier protein] reductase: fabG, D174_03370, D174_04740, D174_10110, D174_11845, D174_16530, D174_16835, D174_21435; fatty acid synthase, bacteria type: D174_19850.
(11) (3R)-3-Hydroxyoctanoyl-[acyl-carrier protein] <=> trans-Oct-2-enoyl-[acp]. (3R)-3-Hydroxyoctanoyl-[acyl-carrier protein] <=> trans-Oct-2-enoyl-[acp] + H2O (R04537, EC 2.3.1.-). Catalysed by fatty acid synthase, bacteria type: D174_19850.
(12) trans-Oct-2-enoyl-[acp] <=> Octanoyl-[acp]. Octanoyl-[acp] + NAD+ <=> trans-Oct-2-enoyl-[acp] + NADH + H+ (R04958, EC 2.3.1.-). Catalysed by fatty acid synthase, bacteria type: D174_19850.
(13) Octanoyl-[acp] + Malonyl-[acyl-carrier protein] <=> 3-Oxodecanoyl-[acp]. Octanoyl-[acp] + Malonyl-[acyl-carrier protein] <=> 3-Oxodecanoyl-[acp] + CO2 + Acyl-carrier protein (R04960, EC 2.3.1.-). Catalysed by fatty acid synthase, bacteria type: D174_19850.
(14) 3-Oxodecanoyl-[acp] <=> (3R)-3-Hydroxydecanoyl-[acyl-carrier protein]. (3R)-3-Hydroxydecanoyl-[acyl-carrier protein] + NADP+ <=> 3-Oxodecanoyl-[acp] + NADPH (R04534, EC 1.1.1.100, 2.3.1.-). Catalysed by 3-oxoacyl-[acyl-carrier protein] reductase: fabG, D174_03370, D174_04740, D174_10110, D174_11845, D174_16530, D174_16835, D174_21435; fatty acid synthase, bacteria type: D174_19850.
(15) (3R)-3-Hydroxydecanoyl-[acyl-carrier protein] <=> trans-Dec-2-enoyl-[acp]. (3R)-3-Hydroxydecanoyl-[acyl-carrier protein] <=> trans-Dec-2-enoyl-[acp] + H2O (R04535, EC 2.3.1.-). Catalysed by fatty acid synthase, bacteria type: D174_19850.
(16) trans-Dec-2-enoyl-[acp] <=> Decanoyl-[acp]. Decanoyl-[acp] + NAD+ <=> trans-Dec-2-enoyl-[acp] + NADH + H+ (R04961, EC 2.3.1.-). Catalysed by fatty acid synthase, bacteria type: D174_19850.
(17) Decanoyl-[acp] + Malonyl-[acyl-carrier protein] <=> 3-Oxododecanoyl-[acp]. Decanoyl-[acp] + Malonyl-[acyl-carrier protein] <=> 3-Oxododecanoyl-[acp] + CO2 + Acyl-carrier protein (R04963, EC 2.3.1.-). Catalysed by fatty acid synthase, bacteria type: D174_19850.
(18) 3-Oxododecanoyl-[acp] <=> (3R)-3-Hydroxydodecanoyl-[acyl-carrier protein]. (3R)-3-Hydroxydodecanoyl-[acyl-carrier protein] + NADP+ <=> 3-Oxododecanoyl-[acp] + NADPH + H+ (R04964, EC 1.1.1.100, 2.3.1.-). Catalysed by 3-oxoacyl-[acyl-carrier protein] reductase: fabG, D174_03370, D174_04740, D174_10110, D174_11845, D174_16530, D174_16835, D174_21435; fatty acid synthase, bacteria type: D174_19850.
(19) (3R)-3-Hydroxydodecanoyl-[acyl-carrier protein] <=> trans-Dodec-2-enoyl-[acp]. (3R)-3-Hydroxydodecanoyl-[acyl-carrier protein] <=> trans-Dodec-2-enoyl-[acp] + H2O (R04965, EC 2.3.1.-). Catalysed by fatty acid synthase, bacteria type: D174_19850.
(20) trans-Dodec-2-enoyl-[acp] <=> Dodecanoyl-[acyl-carrier protein]. Dodecanoyl-[acyl-carrier protein] + NAD+ <=> trans-Dodec-2-enoyl-[acp] + NADH + H+ (R04724, EC 2.3.1.-). Catalysed by fatty acid synthase, bacteria type: D174_19850.
(21) Dodecanoyl-[acyl-carrier protein] + Malonyl-[acyl-carrier protein] <=> 3-Oxotetradecanoyl-[acp]. Dodecanoyl-[acyl-carrier protein] + Malonyl-[acyl-carrier protein] <=> 3-Oxotetradecanoyl-[acp] + CO2 + Acyl-carrier protein (R04726, EC 2.3.1.-). Catalysed by fatty acid synthase, bacteria type: D174_19850.
(22) 3-Oxotetradecanoyl-[acp] <=> (3R)-3-Hydroxytetradecanoyl-[acyl-carrier protein]. (3R)-3-Hydroxytetradecanoyl-[acyl-carrier protein] + NADP+ <=> 3-Oxotetradecanoyl-[acp] + NADPH + H+ (R04566, EC 1.1.1.100, 2.3.1.-). Catalysed by 3-oxoacyl-[acyl-carrier protein] reductase: fabG, D174_03370, D174_04740, D174_10110, D174_11845, D174_16530, D174_16835, D174_21435; fatty acid synthase, bacteria type: D174_19850.
(23) (3R)-3-Hydroxytetradecanoyl-[acyl-carrier protein] <=> trans-Tetradec-2-enoyl-[acp]. (3R)-3-Hydroxytetradecanoyl-[acyl-carrier protein] <=> trans-Tetradec-2-enoyl-[acp] + H2O (R04568, EC 2.3.1.-). Catalysed by fatty acid synthase, bacteria type: D174_19850.
(24) trans-Tetradec-2-enoyl-[acp] <=> Tetradecanoyl-[acp]. Tetradecanoyl-[acp] + NAD+ <=> trans-Tetradec-2-enoyl-[acp] + NADH + H+ (R04966, EC 2.3.1.-). Catalysed by fatty acid synthase, bacteria type: D174_19850.
(25) Tetradecanoyl-[acp] + Malonyl-[acyl-carrier protein] <=> 3-Oxohexadecanoyl-[acp]. Tetradecanoyl-[acp] + Malonyl-[acyl-carrier protein] <=> 3-Oxohexadecanoyl-[acp] + CO2 + Acyl-carrier protein (R04968, EC 2.3.1.-). Catalysed by fatty acid synthase, bacteria type: D174_19850.
(26) 3-Oxohexadecanoyl-[acp] <=> (3R)-3-Hydroxypalmitoyl-[acyl-carrier protein]. (3R)-3-Hydroxypalmitoyl-[acyl-carrier protein] + NADP+ <=> 3-Oxohexadecanoyl-[acp] + NADPH + H+ (R04543, EC 1.1.1.100, 2.3.1.-). Catalysed by 3-oxoacyl-[acyl-carrier protein] reductase: fabG, D174_03370, D174_04740, D174_10110, D174_11845, D174_16530, D174_16835, D174_21435; fatty acid synthase, bacteria type: D174_19850.
(27) (3R)-3-Hydroxypalmitoyl-[acyl-carrier protein] <=> trans-Hexadec-2-enoyl-[acp]. (3R)-3-Hydroxypalmitoyl-[acyl-carrier protein] <=> trans-Hexadec-2-enoyl-[acp] + H2O (R04544, EC 2.3.1.-). Catalysed by fatty acid synthase, bacteria type: D174_19850.
(28) trans-Hexadec-2-enoyl-[acp] <=> Hexadecanoyl-[acp]. Hexadecanoyl-[acp] + NAD+ <=> trans-Hexadec-2-enoyl-[acp] + NADH + H+ (R04969, EC 2.3.1.-). Catalysed by fatty acid synthase, bacteria type: D174_19850.

beta-Oxidation (module M00087, complete in this genome)
(1) Palmitoyl-CoA <=> trans-Hexadec-2-enoyl-CoA. Palmitoyl-CoA + FAD <=> trans-Hexadec-2-enoyl-CoA + FADH2 (R01279, EC 1.3.3.6, 1.3.8.7, 1.3.8.8). Catalysed by acyl-CoA oxidase: D174_18625; acyl-CoA dehydrogenase: D174_01780, D174_02895, D174_04960, D174_09535, D174_09595, D174_12505, D174_16955, D174_16960, D174_19890, D174_22430; long-chain-acyl-CoA dehydrogenase: D174_05110, D174_11950, D174_16055, D174_21210.
(2) trans-Hexadec-2-enoyl-CoA <=> (S)-3-Hydroxyhexadecanoyl-CoA. (S)-3-Hydroxyhexadecanoyl-CoA <=> trans-Hexadec-2-enoyl-CoA + H2O (R04738, EC 4.2.1.17). Catalysed by enoyl-CoA hydratase: D174_10420, D174_13415, D174_19695, D174_21610; 3-hydroxyacyl-CoA dehydrogenase / enoyl-CoA hydratase / 3-hydroxybutyryl-CoA epimerase: D174_23300.
(3) (S)-3-Hydroxyhexadecanoyl-CoA <=> 3-Oxopalmitoyl-CoA. (S)-3-Hydroxyhexadecanoyl-CoA + NAD+ <=> 3-Oxopalmitoyl-CoA + NADH + H+ (R04737, EC 1.1.1.35). Catalysed by 3-hydroxyacyl-CoA dehydrogenase / enoyl-CoA hydratase / 3-hydroxybutyryl-CoA epimerase: D174_23300.
(4) 3-Oxopalmitoyl-CoA <=> Tetradecanoyl-CoA + Acetyl-CoA. Tetradecanoyl-CoA + Acetyl-CoA <=> CoA + 3-Oxopalmitoyl-CoA (R03991, EC 2.3.1.16). Catalysed by acetyl-CoA acyltransferase: D174_16345, D174_24510, D174_24600, D174_12700, D174_19895, D174_21220, D174_21665.
(5) Tetradecanoyl-CoA <=> trans-Tetradec-2-enoyl-CoA. Tetradecanoyl-CoA + FAD <=> trans-Tetradec-2-enoyl-CoA + FADH2 (R03990, EC 1.3.3.6, 1.3.8.7, 1.3.8.8). Catalysed by acyl-CoA oxidase: D174_18625; acyl-CoA dehydrogenase: D174_01780, D174_02895, D174_04960, D174_09535, D174_09595, D174_12505, D174_16955, D174_16960, D174_19890, D174_22430; long-chain-acyl-CoA dehydrogenase: D174_05110, D174_11950, D174_16055, D174_21210.
(6) trans-Tetradec-2-enoyl-CoA <=> (S)-3-Hydroxytetradecanoyl-CoA. (S)-3-Hydroxytetradecanoyl-CoA <=> trans-Tetradec-2-enoyl-CoA + H2O (R04740, EC 4.2.1.17). Catalysed by enoyl-CoA hydratase: D174_10420, D174_13415, D174_19695, D174_21610; 3-hydroxyacyl-CoA dehydrogenase / enoyl-CoA hydratase / 3-hydroxybutyryl-CoA epimerase: D174_23300.
(7) (S)-3-Hydroxytetradecanoyl-CoA <=> 3-Oxotetradecanoyl-CoA. (S)-3-Hydroxytetradecanoyl-CoA + NAD+ <=> 3-Oxotetradecanoyl-CoA + NADH (R04739, EC 1.1.1.35). Catalysed by 3-hydroxyacyl-CoA dehydrogenase / enoyl-CoA hydratase / 3-hydroxybutyryl-CoA epimerase: D174_23300.
(8) 3-Oxotetradecanoyl-CoA <=> Lauroyl-CoA + Acetyl-CoA. Lauroyl-CoA + Acetyl-CoA <=> CoA + 3-Oxotetradecanoyl-CoA (R03858, EC 2.3.1.16). Catalysed by acetyl-CoA acyltransferase: D174_16345, D174_24510, D174_24600, D174_12700, D174_19895, D174_21220, D174_21665.
(9) Lauroyl-CoA <=> 2-trans-Dodecenoyl-CoA. Lauroyl-CoA + FAD <=> 2-trans-Dodecenoyl-CoA + FADH2 (R03857, EC 1.3.3.6, 1.3.8.7, 1.3.8.8). Catalysed by acyl-CoA oxidase: D174_18625; acyl-CoA dehydrogenase: D174_01780, D174_02895, D174_04960, D174_09535, D174_09595, D174_12505, D174_16955, D174_16960, D174_19890, D174_22430; long-chain-acyl-CoA dehydrogenase: D174_05110, D174_11950, D174_16055, D174_21210.
(10) 2-trans-Dodecenoyl-CoA <=> (S)-3-Hydroxydodecanoyl-CoA. (S)-3-Hydroxydodecanoyl-CoA <=> 2-trans-Dodecenoyl-CoA + H2O (R04170, EC 4.2.1.17). Catalysed by enoyl-CoA hydratase: D174_10420, D174_13415, D174_19695, D174_21610; 3-hydroxyacyl-CoA dehydrogenase / enoyl-CoA hydratase / 3-hydroxybutyryl-CoA epimerase: D174_23300.
(11) (S)-3-Hydroxydodecanoyl-CoA <=> 3-Oxododecanoyl-CoA. (S)-3-Hydroxydodecanoyl-CoA + NAD+ <=> 3-Oxododecanoyl-CoA + NADH + H+ (R04741, EC 1.1.1.35). Catalysed by 3-hydroxyacyl-CoA dehydrogenase / enoyl-CoA hydratase / 3-hydroxybutyryl-CoA epimerase: D174_23300.
(12) 3-Oxododecanoyl-CoA <=> Decanoyl-CoA + Acetyl-CoA. Decanoyl-CoA + Acetyl-CoA <=> CoA + 3-Oxododecanoyl-CoA (R04742, EC 2.3.1.16). Catalysed by acetyl-CoA acyltransferase: D174_16345, D174_24510, D174_24600, D174_12700, D174_19895, D174_21220, D174_21665.
(13) Decanoyl-CoA <=> trans-Dec-2-enoyl-CoA. Decanoyl-CoA + FAD <=> trans-Dec-2-enoyl-CoA + FADH2 (R04754, EC 1.3.3.6, 1.3.8.7, 1.3.8.8). Catalysed by acyl-CoA oxidase: D174_18625; acyl-CoA dehydrogenase: D174_01780, D174_02895, D174_04960, D174_09535, D174_09595, D174_12505, D174_16955, D174_16960, D174_19890, D174_22430; long-chain-acyl-CoA dehydrogenase: D174_05110, D174_11950, D174_16055, D174_21210.
(14) trans-Dec-2-enoyl-CoA <=> (S)-Hydroxydecanoyl-CoA. (S)-Hydroxydecanoyl-CoA <=> trans-Dec-2-enoyl-CoA + H2O (R04744, EC 4.2.1.17). Catalysed by enoyl-CoA hydratase: D174_10420, D174_13415, D174_19695, D174_21610; 3-hydroxyacyl-CoA dehydrogenase / enoyl-CoA hydratase / 3-hydroxybutyryl-CoA epimerase: D174_23300.
(15) (S)-Hydroxydecanoyl-CoA <=> 3-Oxodecanoyl-CoA. Reaction R04743. No gene is listed for this step.
(16) 3-Oxodecanoyl-CoA <=> Octanoyl-CoA + Acetyl-CoA. Octanoyl-CoA + Acetyl-CoA <=> CoA + 3-Oxodecanoyl-CoA (R03778, EC 2.3.1.16). Catalysed by acetyl-CoA acyltransferase: D174_16345, D174_24510, D174_24600, D174_12700, D174_19895, D174_21220, D174_21665.
(17) Octanoyl-CoA <=> trans-Oct-2-enoyl-CoA. Octanoyl-CoA + FAD <=> trans-Oct-2-enoyl-CoA + FADH2 (R03777, EC 1.3.3.6, 1.3.8.7, 1.3.8.8). Catalysed by acyl-CoA oxidase: D174_18625; acyl-CoA dehydrogenase: D174_01780, D174_02895, D174_04960, D174_09535, D174_09595, D174_12505, D174_16955, D174_16960, D174_19890, D174_22430; long-chain-acyl-CoA dehydrogenase: D174_05110, D174_11950, D174_16055, D174_21210.
(18) trans-Oct-2-enoyl-CoA <=> (S)-3-Hydroxyoctanoyl-CoA. (S)-3-Hydroxyoctanoyl-CoA <=> trans-Oct-2-enoyl-CoA + H2O (R04746, EC 4.2.1.17). Catalysed by enoyl-CoA hydratase: D174_10420, D174_13415, D174_19695, D174_21610; 3-hydroxyacyl-CoA dehydrogenase / enoyl-CoA hydratase / 3-hydroxybutyryl-CoA epimerase: D174_23300.
(19) (S)-3-Hydroxyoctanoyl-CoA <=> 3-Oxooctanoyl-CoA. (S)-3-Hydroxyoctanoyl-CoA + NAD+ <=> 3-Oxooctanoyl-CoA + NADH + H+ (R04745, EC 1.1.1.35). Catalysed by 3-hydroxyacyl-CoA dehydrogenase / enoyl-CoA hydratase / 3-hydroxybutyryl-CoA epimerase: D174_23300.
(20) 3-Oxooctanoyl-CoA <=> Hexanoyl-CoA + Acetyl-CoA. Hexanoyl-CoA + Acetyl-CoA <=> CoA + 3-Oxooctanoyl-CoA (R04747, EC 2.3.1.16). Catalysed by acetyl-CoA acyltransferase: D174_16345, D174_24510, D174_24600, D174_12700, D174_19895, D174_21220, D174_21665.
(21) Hexanoyl-CoA <=> trans-Hex-2-enoyl-CoA. Hexanoyl-CoA + FAD <=> trans-Hex-2-enoyl-CoA + FADH2 (R04751, EC 1.3.3.6, 1.3.8.7, 1.3.8.8). Catalysed by acyl-CoA oxidase: D174_18625; acyl-CoA dehydrogenase: D174_01780, D174_02895, D174_04960, D174_09535, D174_09595, D174_12505, D174_16955, D174_16960, D174_19890, D174_22430; long-chain-acyl-CoA dehydrogenase: D174_05110, D174_11950, D174_16055, D174_21210.
(22) trans-Hex-2-enoyl-CoA <=> (S)-Hydroxyhexanoyl-CoA. (S)-Hydroxyhexanoyl-CoA <=> trans-Hex-2-enoyl-CoA + H2O (R04749, EC 4.2.1.17). Catalysed by enoyl-CoA hydratase: D174_10420, D174_13415, D174_19695, D174_21610; 3-hydroxyacyl-CoA dehydrogenase / enoyl-CoA hydratase / 3-hydroxybutyryl-CoA epimerase: D174_23300.
(23) (S)-Hydroxyhexanoyl-CoA <=> 3-Oxohexanoyl-CoA. (S)-Hydroxyhexanoyl-CoA + NAD+ <=> 3-Oxohexanoyl-CoA + NADH + H+ (R04748, EC 1.1.1.35). Catalysed by 3-hydroxyacyl-CoA dehydrogenase / enoyl-CoA hydratase / 3-hydroxybutyryl-CoA epimerase: D174_23300.
(24) 3-Oxohexanoyl-CoA <=> Butanoyl-CoA + Acetyl-CoA. Acetyl-CoA + Butanoyl-CoA <=> CoA + 3-Oxohexanoyl-CoA (R01177, EC 2.3.1.16, 2.3.1.9). Catalysed by acetyl-CoA C-acetyltransferase: D174_03025, D174_08785, D174_10115, D174_15660, D174_16345, D174_16485, D174_16495, D174_20090, D174_21585, D174_22505, D174_22890, D174_23305, D174_24185, D174_24510, D174_24600; acetyl-CoA acyltransferase: D174_16345, D174_24510, D174_24600, D174_12700, D174_19895, D174_21220, D174_21665.
(25) Butanoyl-CoA <=> Crotonoyl-CoA. Butanoyl-CoA + FAD <=> FADH2 + Crotonoyl-CoA (R01175, EC 1.3.3.6, 1.3.8.7). Catalysed by acyl-CoA oxidase: D174_18625; acyl-CoA dehydrogenase: D174_01780, D174_02895, D174_04960, D174_09535, D174_09595, D174_12505, D174_16955, D174_16960, D174_19890, D174_22430.
(26) Crotonoyl-CoA <=> (S)-3-Hydroxybutanoyl-CoA. (S)-3-Hydroxybutanoyl-CoA <=> Crotonoyl-CoA + H2O (R03026, EC 4.2.1.17). Catalysed by enoyl-CoA hydratase: D174_10420, D174_13415, D174_19695, D174_21610; 3-hydroxyacyl-CoA dehydrogenase / enoyl-CoA hydratase / 3-hydroxybutyryl-CoA epimerase: D174_23300.
(27) (S)-3-Hydroxybutanoyl-CoA <=> Acetoacetyl-CoA. (S)-3-Hydroxybutanoyl-CoA + NAD+ <=> Acetoacetyl-CoA + NADH + H+ (R01975, EC 1.1.1.35). Catalysed by 3-hydroxyacyl-CoA dehydrogenase / enoyl-CoA hydratase / 3-hydroxybutyryl-CoA epimerase: D174_23300.
(28) Acetoacetyl-CoA <=> Acetyl-CoA. 2 Acetyl-CoA <=> CoA + Acetoacetyl-CoA (R00238, EC 2.3.1.16, 2.3.1.9). Catalysed by acetyl-CoA C-acetyltransferase: D174_03025, D174_08785, D174_10115, D174_15660, D174_16345, D174_16485, D174_16495, D174_20090, D174_21585, D174_22505, D174_22890, D174_23305, D174_24185, D174_24510, D174_24600; acetyl-CoA acyltransferase: D174_16345, D174_24510, D174_24600, D174_12700, D174_19895, D174_21220, D174_21665.

Citrate cycle (TCA cycle, Krebs cycle) (module M00009, complete in this genome)
(1) Acetyl-CoA + Oxaloacetate <=> Citrate. Citrate + CoA <=> Acetyl-CoA + H2O + Oxaloacetate (R00351, EC 2.3.3.1, 2.3.3.5). Catalysed by citrate synthase: D174_23070, D174_23090; 2-methylcitrate synthase: D174_03925.
(2) Citrate <=> Isocitrate. Citrate <=> cis-Aconitate + H2O (R01325, EC 4.2.1.3). Catalysed by aconitate hydratase A / 2-methylisocitrate dehydratase: acnA (D174_13435). Then: Isocitrate <=> cis-Aconitate + H2O (R01900, EC 4.2.1.3). Catalysed by aconitate hydratase A / 2-methylisocitrate dehydratase: acnA. Alternatively: Citrate <=> Isocitrate (R01324, EC 4.2.1.3). Catalysed by aconitate hydratase A / 2-methylisocitrate dehydratase: acnA.
(3) Isocitrate <=> 2-Oxoglutarate. Isocitrate + NADP+ <=> Oxalosuccinate + NADPH + H+ (R01899, EC 1.1.1.42). Catalysed by isocitrate dehydrogenase: D174_07855. Then: Oxalosuccinate <=> 2-Oxoglutarate + CO2 (R00268, EC 1.1.1.42). Catalysed by isocitrate dehydrogenase: D174_07855. Alternatively: Isocitrate + NADP+ <=> 2-Oxoglutarate + CO2 + NADPH + H+ (R00267, EC 1.1.1.42). Catalysed by isocitrate dehydrogenase: D174_07855.
(4) 2-Oxoglutarate + Enzyme N6-(lipoyl)lysine => [Dihydrolipoyllysine-residue succinyltransferase] S-succinyldihydrolipoyllysine. 2-Oxoglutarate + Thiamin diphosphate <=> 3-Carboxy-1-hydroxypropyl-ThPP + CO2 (R00621, EC 1.2.4.2). Catalysed by multifunctional 2-oxoglutarate metabolism enzyme: kgd (D174_20615). Then: 3-Carboxy-1-hydroxypropyl-ThPP + Enzyme N6-(lipoyl)lysine <=> [Dihydrolipoyllysine-residue succinyltransferase] S-succinyldihydrolipoyllysine + Thiamin diphosphate (R03316, EC 1.2.4.2). Catalysed by multifunctional 2-oxoglutarate metabolism enzyme: kgd. Alternatively: 2-Oxoglutarate + Enzyme N6-(lipoyl)lysine <=> [Dihydrolipoyllysine-residue succinyltransferase] S-succinyldihydrolipoyllysine + CO2 (R01700, EC 1.2.4.2). Catalysed by multifunctional 2-oxoglutarate metabolism enzyme: kgd.
(5) [Dihydrolipoyllysine-residue succinyltransferase] S-succinyldihydrolipoyllysine => Succinyl-CoA + Enzyme N6-(dihydrolipoyl)lysine. Succinyl-CoA + Enzyme N6-(dihydrolipoyl)lysine <=> CoA + [Dihydrolipoyllysine-residue succinyltransferase] S-succinyldihydrolipoyllysine (R02570, EC 2.3.1.61). Catalysed by 2-oxoglutarate dehydrogenase E2 component (dihydrolipoamide succinyltransferase): D174_22015; multifunctional 2-oxoglutarate metabolism enzyme: kgd.
(6) Enzyme N6-(dihydrolipoyl)lysine <=> Enzyme N6-(lipoyl)lysine. Enzyme N6-(dihydrolipoyl)lysine + NAD+ <=> Enzyme N6-(lipoyl)lysine + NADH + H+ (R07618, EC 1.8.1.4). Catalysed by dihydrolipoyl dehydrogenase: D174_05270.
Alternative to steps 4-5: 2-Oxoglutarate <=> Succinyl-CoA. 2 Reduced ferredoxin + Succinyl-CoA + CO2 + 2 H+ <=> 2 Oxidized ferredoxin + 2-Oxoglutarate + CoA (R01197, EC 1.2.7.11, 1.2.7.3). Catalysed by 2-oxoglutarate/2-oxoacid ferredoxin oxidoreductase subunit alpha: D174_19255; 2-oxoglutarate/2-oxoacid ferredoxin oxidoreductase subunit beta: D174_19250.
(7) Succinyl-CoA <=> Succinate. ATP + Succinate + CoA <=> ADP + Orthophosphate + Succinyl-CoA (R00405, EC 6.2.1.5). Catalysed by succinyl-CoA synthetase alpha subunit: D174_22520; succinyl-CoA synthetase beta subunit: D174_22525.
(8) Succinate <=> Fumarate. Quinone + Succinate <=> Hydroquinone + Fumarate (R02164, EC 1.3.5.1). Catalysed by succinate dehydrogenase flavoprotein subunit: sdhA (D174_03110), D174_07950; succinate dehydrogenase iron-sulfur subunit: D174_03105, D174_07945; succinate dehydrogenase cytochrome b subunit: D174_26245; succinate dehydrogenase membrane anchor subunit: D174_07955.
(9) Fumarate <=> (S)-Malate. (S)-Malate <=> Fumarate + H2O (R01082, EC 4.2.1.2). Catalysed by fumarate hydratase, class II: aspA (D174_21455).
(10) (S)-Malate <=> Oxaloacetate. (S)-Malate + NAD+ <=> Oxaloacetate + NADH + H+ (R00342, EC 1.1.1.37). Catalysed by malate dehydrogenase: D174_15655. Alternatively: (S)-Malate + Quinone <=> Oxaloacetate + Hydroquinone (R00361, EC 1.1.5.4). Catalysed by malate dehydrogenase (quinone): D174_11390, D174_17650.

De novo purine biosynthesis, PRPP + glutamine => IMP (module M00048, complete in this genome)
(1) 5-Phospho-alpha-D-ribose 1-diphosphate + L-Glutamine <=> 5-Phosphoribosylamine. 5-Phosphoribosylamine + Diphosphate + L-Glutamate <=> L-Glutamine + 5-Phospho-alpha-D-ribose 1-diphosphate + H2O (R01072, EC 2.4.2.14). Catalysed by amidophosphoribosyltransferase: D174_23645.
(2) 5-Phosphoribosylamine <=> 5'-Phosphoribosylglycinamide. ATP + 5-Phosphoribosylamine + Glycine <=> ADP + Orthophosphate + 5'-Phosphoribosylglycinamide (R04144, EC 6.3.4.13). Catalysed by phosphoribosylamine---glycine ligase: D174_23805.
(3) 5'-Phosphoribosylglycinamide <=> 5'-Phosphoribosyl-N-formylglycinamide. 10-Formyltetrahydrofolate + 5'-Phosphoribosylglycinamide <=> Tetrahydrofolate + 5'-Phosphoribosyl-N-formylglycinamide (R04325, EC 2.1.2.2). Catalysed by phosphoribosylglycinamide formyltransferase 1: D174_22480. Alternatively: Formate + ATP + 5'-Phosphoribosylglycinamide <=> ADP + Orthophosphate + 5'-Phosphoribosyl-N-formylglycinamide (R06974, EC 6.3.1.21). Catalysed by phosphoribosylglycinamide formyltransferase 2: D174_04660, D174_21590.
(4) 5'-Phosphoribosyl-N-formylglycinamide <=> 2-(Formamido)-N1-(5'-phosphoribosyl)acetamidine. ATP + 5'-Phosphoribosyl-N-formylglycinamide + L-Glutamine + H2O <=> ADP + Orthophosphate + 2-(Formamido)-N1-(5'-phosphoribosyl)acetamidine + L-Glutamate (R04463, EC 6.3.5.3). Catalysed by phosphoribosylformylglycinamidine synthase subunit PurS: D174_23710; phosphoribosylformylglycinamidine synthase subunit PurQ / glutaminase: D174_23705; phosphoribosylformylglycinamidine synthase subunit PurL: D174_23670.
(5) 2-(Formamido)-N1-(5'-phosphoribosyl)acetamidine <=> Aminoimidazole ribotide. ATP + 2-(Formamido)-N1-(5'-phosphoribosyl)acetamidine <=> ADP + Orthophosphate + Aminoimidazole ribotide (R04208, EC 6.3.3.1). Catalysed by phosphoribosylformylglycinamidine cyclo-ligase: D174_23635.
(6) Aminoimidazole ribotide <=> 5-Carboxyamino-1-(5-phospho-D-ribosyl)imidazole. ATP + Aminoimidazole ribotide + HCO3- <=> ADP + Orthophosphate + 5-Carboxyamino-1-(5-phospho-D-ribosyl)imidazole (R07404, EC 6.3.4.18). Catalysed by 5-(carboxyamino)imidazole ribonucleotide synthase: D174_08365.
(7) 5-Carboxyamino-1-(5-phospho-D-ribosyl)imidazole <=> 1-(5-Phospho-D-ribosyl)-5-amino-4-imidazolecarboxylate (R07405, EC 5.4.99.18). Catalysed by 5-(carboxyamino)imidazole ribonucleotide mutase: D174_08370.
(8) 1-(5-Phospho-D-ribosyl)-5-amino-4-imidazolecarboxylate <=> 1-(5'-Phosphoribosyl)-5-amino-4-(N-succinocarboxamide)-imidazole. ATP + 1-(5-Phospho-D-ribosyl)-5-amino-4-imidazolecarboxylate + L-Aspartate <=> ADP + Orthophosphate + 1-(5'-Phosphoribosyl)-5-amino-4-(N-succinocarboxamide)-imidazole (R04591, EC 6.3.2.6). Catalysed by phosphoribosylaminoimidazole-succinocarboxamide synthase: D174_23745.
(9) 1-(5'-Phosphoribosyl)-5-amino-4-(N-succinocarboxamide)-imidazole <=> 1-(5'-Phosphoribosyl)-5-amino-4-imidazolecarboxamide. 1-(5'-Phosphoribosyl)-5-amino-4-(N-succinocarboxamide)-imidazole <=> Fumarate + 1-(5'-Phosphoribosyl)-5-amino-4-imidazolecarboxamide (R04559, EC 4.3.2.2). Catalysed by adenylosuccinate lyase: D174_23785.
(10) 1-(5'-Phosphoribosyl)-5-amino-4-imidazolecarboxamide <=> 1-(5'-Phosphoribosyl)-5-formamido-4-imidazolecarboxamide. 10-Formyltetrahydrofolate + 1-(5'-Phosphoribosyl)-5-amino-4-imidazolecarboxamide <=> Tetrahydrofolate + 1-(5'-Phosphoribosyl)-5-formamido-4-imidazolecarboxamide (R04560, EC 2.1.2.3). Catalysed by phosphoribosylaminoimidazolecarboxamide formyltransferase / IMP cyclohydrolase: purH (D174_22475).
(11) 1-(5'-Phosphoribosyl)-5-formamido-4-imidazolecarboxamide <=> IMP. IMP + H2O <=> 1-(5'-Phosphoribosyl)-5-formamido-4-imidazolecarboxamide (R01127, EC 3.5.4.10). Catalysed by phosphoribosylaminoimidazolecarboxamide formyltransferase / IMP cyclohydrolase: purH.

Pentose phosphate pathway (Pentose phosphate cycle) (module M00004, complete in this genome)
(1) beta-D-Glucose 6-phosphate <=> D-Glucono-1,5-lactone 6-phosphate. beta-D-Glucose 6-phosphate + NADP+ <=> D-Glucono-1,5-lactone 6-phosphate + NADPH + H+ (R02736, EC 1.1.1.363, 1.1.1.49). Catalysed by glucose-6-phosphate 1-dehydrogenase: D174_04045, D174_13255. Alternatively: beta-D-Glucose 6-phosphate + NAD+ <=> D-Glucono-1,5-lactone 6-phosphate + NADH + H+ (R10907, EC 1.1.1.363). Catalysed by glucose-6-phosphate 1-dehydrogenase: D174_04045, D174_13255.
(2) D-Glucono-1,5-lactone 6-phosphate <=> 6-Phospho-D-gluconate. D-Glucono-1,5-lactone 6-phosphate + H2O <=> 6-Phospho-D-gluconate (R02035, EC 3.1.1.31). Catalysed by 6-phosphogluconolactonase: D174_13245.
(3) 6-Phospho-D-gluconate <=> D-Ribulose 5-phosphate. 6-Phospho-D-gluconate + NADP+ <=> D-Ribulose 5-phosphate + CO2 + NADPH + H+ (R01528, EC 1.1.1.44). Catalysed by 6-phosphogluconate dehydrogenase: D174_02170, D174_15770. Alternatively: 6-Phospho-D-gluconate + NAD+ <=> D-Ribulose 5-phosphate + CO2 + NADH + H+ (R10221, EC 1.1.1.343). Catalysed by 6-phosphogluconate dehydrogenase: D174_02170, D174_15770.
(4) D-Ribulose 5-phosphate <=> D-Xylulose 5-phosphate (R01529, EC 5.1.3.1). Catalysed by ribulose-phosphate 3-epimerase: D174_13030.
(5) From the product of step 3: D-Ribulose 5-phosphate <=> D-Ribose 5-phosphate. D-Ribose 5-phosphate <=> D-Ribulose 5-phosphate (R01056, EC 5.3.1.6). Catalysed by ribose 5-phosphate isomerase B: D174_03545, D174_19515.
(6) D-Ribose 5-phosphate + D-Xylulose 5-phosphate <=> Sedoheptulose 7-phosphate + D-Glyceraldehyde 3-phosphate. Sedoheptulose 7-phosphate + D-Glyceraldehyde 3-phosphate <=> D-Ribose 5-phosphate + D-Xylulose 5-phosphate (R01641, EC 2.2.1.1). Catalysed by transketolase: D174_03515, D174_03520, D174_13265.
(7) Sedoheptulose 7-phosphate + D-Glyceraldehyde 3-phosphate <=> D-Erythrose 4-phosphate + D-Fructose 6-phosphate (R08575, EC 2.2.1.2). Catalysed by transaldolase: D174_13260.
(8) D-Erythrose 4-phosphate + D-Xylulose 5-phosphate <=> D-Fructose 6-phosphate + D-Glyceraldehyde 3-phosphate. D-Fructose 6-phosphate + D-Glyceraldehyde 3-phosphate <=> D-Erythrose 4-phosphate + D-Xylulose 5-phosphate (R01067, EC 2.2.1.1). Catalysed by transketolase: D174_03515, D174_03520, D174_13265.
(9) D-Fructose 6-phosphate <=> alpha-D-Glucose 6-phosphate. alpha-D-Glucose 6-phosphate <=> D-Fructose 6-phosphate (R13199, EC 5.3.1.9). Catalysed by glucose-6-phosphate isomerase: D174_22555.
(10) alpha-D-Glucose 6-phosphate <=> beta-D-Glucose 6-phosphate (R02739, EC 5.3.1.9). Catalysed by glucose-6-phosphate isomerase: D174_22555.

Valine/isoleucine biosynthesis, pyruvate => valine / 2-oxobutanoate => isoleucine (module M00019, complete in this genome)
(1) Pyruvate <=> (S)-2-Acetolactate. (S)-2-Acetolactate + CO2 <=> 2 Pyruvate (R00226, EC 2.2.1.6). Catalysed by acetolactate synthase I/II/III large subunit: D174_10605, D174_18395; acetolactate synthase I/III small subunit: D174_10610.
(2) (S)-2-Acetolactate <=> 3-Hydroxy-3-methyl-2-oxobutanoic acid (R05071, EC 1.1.1.86). Catalysed by ketol-acid reductoisomerase: D174_10615.
(3) 3-Hydroxy-3-methyl-2-oxobutanoic acid => (R)-2,3-Dihydroxy-3-methylbutanoate. (R)-2,3-Dihydroxy-3-methylbutanoate + NADP+ <=> 3-Hydroxy-3-methyl-2-oxobutanoic acid + NADPH + H+ (R04440, EC 1.1.1.86). Catalysed by ketol-acid reductoisomerase: D174_10615.
Alternative to steps 2-3: (S)-2-Acetolactate => (R)-2,3-Dihydroxy-3-methylbutanoate. (R)-2,3-Dihydroxy-3-methylbutanoate + NADP+ <=> (S)-2-Acetolactate + NADPH + H+ (R04439, EC 1.1.1.86). Catalysed by ketol-acid reductoisomerase: D174_10615.
(4) (R)-2,3-Dihydroxy-3-methylbutanoate <=> 3-Methyl-2-oxobutanoic acid. (R)-2,3-Dihydroxy-3-methylbutanoate <=> 3-Methyl-2-oxobutanoic acid + H2O (R04441, EC 4.2.1.9). Catalysed by dihydroxy-acid dehydratase: D174_01460, D174_14040.
(5) 3-Methyl-2-oxobutanoic acid <=> L-Valine. L-Valine + 2-Oxoglutarate <=> 3-Methyl-2-oxobutanoic acid + L-Glutamate (R01214, EC 2.6.1.42). Catalysed by branched-chain amino acid aminotransferase: D174_04695, D174_18040.
(6) New starting compound: 2-Oxobutanoate <=> (S)-2-Aceto-2-hydroxybutanoate. Pyruvate + 2-Oxobutanoate <=> (S)-2-Aceto-2-hydroxybutanoate + CO2 (R08648, EC 2.2.1.6). Catalysed by acetolactate synthase I/II/III large subunit: D174_10605, D174_18395; acetolactate synthase I/III small subunit: D174_10610.
(7) (S)-2-Aceto-2-hydroxybutanoate <=> (R)-3-Hydroxy-3-methyl-2-oxopentanoate (R05069, EC 1.1.1.86). Catalysed by ketol-acid reductoisomerase: D174_10615.
(8) (R)-3-Hydroxy-3-methyl-2-oxopentanoate => (R)-2,3-Dihydroxy-3-methylpentanoate. (R)-2,3-Dihydroxy-3-methylpentanoate + NADP+ <=> (R)-3-Hydroxy-3-methyl-2-oxopentanoate + NADPH + H+ (R05068, EC 1.1.1.86). Catalysed by ketol-acid reductoisomerase: D174_10615.
(9) (R)-2,3-Dihydroxy-3-methylpentanoate <=> (S)-3-Methyl-2-oxopentanoic acid. (R)-2,3-Dihydroxy-3-methylpentanoate <=> (S)-3-Methyl-2-oxopentanoic acid + H2O (R05070, EC 4.2.1.9). Catalysed by dihydroxy-acid dehydratase: D174_01460, D174_14040.
(10) (S)-3-Methyl-2-oxopentanoic acid <=> L-Isoleucine. L-Isoleucine + 2-Oxoglutarate <=> (S)-3-Methyl-2-oxopentanoic acid + L-Glutamate (R02199, EC 2.6.1.42). Catalysed by branched-chain amino acid aminotransferase: D174_04695, D174_18040.

Glycolysis (Embden-Meyerhof pathway), glucose => pyruvate (module M00001, complete in this genome)
(1) alpha-D-Glucose <=> alpha-D-Glucose 6-phosphate. ATP + alpha-D-Glucose <=> ADP + alpha-D-Glucose 6-phosphate (R01786, EC 2.7.1.2). Catalysed by glucokinase: D174_06430. Alternatively: Polyphosphate + alpha-D-Glucose <=> Polyphosphate + alpha-D-Glucose 6-phosphate (R02189, EC 2.7.1.63). Catalysed by polyphosphate glucokinase: D174_26405.
(2) alpha-D-Glucose 6-phosphate <=> D-Fructose 6-phosphate. Reaction R13199 (D174_22555), as in step 9 of module M00004.
(3) D-Fructose 6-phosphate <=> D-Fructose 1,6-bisphosphate. ATP + D-Fructose 6-phosphate <=> ADP + D-Fructose 1,6-bisphosphate (R00756, EC 2.7.1.11). Catalysed by ATP-dependent phosphofructokinase / diphosphate-dependent phosphofructokinase: D174_10580.
(4) D-Fructose 1,6-bisphosphate <=> Glycerone phosphate + D-Glyceraldehyde 3-phosphate (R01068, EC 4.1.2.13). Catalysed by fructose-bisphosphate aldolase, class II: D174_04570.
(5) Glycerone phosphate <=> D-Glyceraldehyde 3-phosphate. D-Glyceraldehyde 3-phosphate <=> Glycerone phosphate (R01015, EC 5.3.1.1). Catalysed by triosephosphate isomerase (TIM): D174_13210.
(6) D-Glyceraldehyde 3-phosphate <=> 3-Phospho-D-glyceroyl phosphate. D-Glyceraldehyde 3-phosphate + Orthophosphate + NAD+ <=> 3-Phospho-D-glyceroyl phosphate + NADH + H+ (R01061, EC 1.2.1.12). Catalysed by glyceraldehyde 3-phosphate dehydrogenase (phosphorylating): D174_13200.
(7) 3-Phospho-D-glyceroyl phosphate <=> 3-Phospho-D-glycerate. ATP + 3-Phospho-D-glycerate <=> ADP + 3-Phospho-D-glyceroyl phosphate (R01512, EC 2.7.2.3). Catalysed by phosphoglycerate kinase: pgk (D174_13205).
(8) 3-Phospho-D-glycerate <=> 2-Phospho-D-glycerate. 2-Phospho-D-glycerate <=> 3-Phospho-D-glycerate (R01518, EC 5.4.2.11). Catalysed by 2,3-bisphosphoglycerate-dependent phosphoglycerate mutase: gpmA (D174_05400).
(9) 2-Phospho-D-glycerate <=> Phosphoenolpyruvate. 2-Phospho-D-glycerate <=> Phosphoenolpyruvate + H2O (R00658, EC 4.2.1.11). Catalysed by enolase 1/2/3: D174_21975.
(10) Phosphoenolpyruvate <=> Pyruvate. ATP + Pyruvate <=> ADP + Phosphoenolpyruvate (R00200, EC 2.7.1.40). Catalysed by pyruvate kinase: D174_17625.
